SRR9220692.asm1 (Gibbons-Lab/2021_microbiome_course_data): Transport, solvent extrusion
Organism: an organism or community that the file does not name
3 reactions and 2 genes.
The model file names no subsystems; reactions are grouped by the subsystem or pathway that their identifiers have in BiGG, VMH, KEGG or MetaCyc, so a group may be only a fragment of its pathway.

1. Chloramphenicol extrusion via ABC system (CMtexabc)
   ATP [cytosol] + Chloramphenicol [cytosol] + H2O [cytosol] -> ADP [cytosol] + Chloramphenicol [extracellular space] + H+ [cytosol] + Phosphate [cytosol]
   Genes: k141_18_147

2. Formaldehyde extrusion  pp (FALDtpp2)
   Formaldehyde [cytosol] + H+ [periplasm] -> Formaldehyde [periplasm] + H+ [cytosol]
   Genes: k141_13_152

3. Phenylethanol extrusiont via ABC system (PEALtabc)
   ATP [cytosol] + H2O [cytosol] + Phenylethyl alcohol [cytosol] -> ADP [cytosol] + H+ [cytosol] + Phenylethyl alcohol [extracellular space] + Phosphate [cytosol]
   Genes: k141_18_147